Pentose phosphate pathway in an organism or community that the file does not name
Subsystem of ModelinRefCondition_25dhpp (SystemsBioinformatics/cbmpy), a genome-scale metabolic model of an organism or community that the file does not name. It holds 12 reactions.
The model file names no subsystems; reactions are grouped by the subsystem or pathway that their identifiers have in BiGG, VMH, KEGG or MetaCyc, so a group may be only a fragment of its pathway.

1. beta-D-Glucose-6-phosphate_NADP+ 1-oxoreductase (G6PBDH), EC 1.1.1.363, 1.1.1.49
   D-Glucose 6-phosphate + NADP+ => H+ + NADPH + 6-phospho-D-glucono-1,5-lactone  (cytosol)

2. 6-phosphogluconolactonase (PGL), EC 3.1.1.31
   H2O + 6-phospho-D-glucono-1,5-lactone => H+ + 6-Phospho-D-gluconate  (cytosol)

3. phosphogluconate dehydrogenase (GND), EC 1.1.1.351, 1.1.1.44
   NADP+ + 6-Phospho-D-gluconate => CO2 + NADPH + D-Ribulose 5-phosphate  (cytosol)

4. ribose-5-phosphate isomerase (RPI), EC 5.3.1.6
   alpha-D-Ribose 5-phosphate <=> D-Ribulose 5-phosphate  (cytosol)

5. ribulose 5-phosphate 3-epimerase (RPE), EC 5.1.3.1
   D-Ribulose 5-phosphate <=> D-Xylulose 5-phosphate  (cytosol)

6. transketolase (TKT1), EC 2.2.1.1
   alpha-D-Ribose 5-phosphate + D-Xylulose 5-phosphate <=> Glyceraldehyde 3-phosphate + Sedoheptulose 7-phosphate  (cytosol)

7. transaldolase (TALA), EC 2.2.1.2
   Glyceraldehyde 3-phosphate + Sedoheptulose 7-phosphate <=> D-Erythrose 4-phosphate + D-Fructose 6-phosphate  (cytosol)

8. Sedoheptulose 1,7-bisphosphate D-glyceraldehyde-3-phosphate-lyase (FBA3), EC 4.1.2, 4.1.2.13
   Sedoheptulose 1,7-bisphosphate <=> D-Erythrose 4-phosphate + Dihydroxyacetone phosphate  (cytosol)

9. transketolase(2) (TKT2), EC 2.2.1.1
   D-Erythrose 4-phosphate + D-Xylulose 5-phosphate <=> Glyceraldehyde 3-phosphate + D-Fructose 6-phosphate  (cytosol)

10. phosphofructokinase (s7p) (PFK_3), EC 2.7.1, 2.7.1.11
   ATP + Sedoheptulose 7-phosphate => ADP + H+ + Sedoheptulose 1,7-bisphosphate  (cytosol)

11. sedoheptulose-bisphosphatase (SBP), EC 3.1.3.11, 3.1.3.37
   H2O + Sedoheptulose 1,7-bisphosphate => Phosphate + Sedoheptulose 7-phosphate  (cytosol)

12. glucose 6-phosphate dehydrogenase (G6PDH2)
   D-Glucose 6-phosphate + NADP+ => H+ + NADPH + 6-phospho-D-glucono-1,5-lactone  (cytosol)